One subsystem of Generated by homology with MetaCyc database (JunGeng/Microbiota-D3), a genome-scale metabolic model of Streptococcus constellatus subsp. constellatus: 3 reactions and 2 genes.

1. ribulose-phosphate 3-epimerase;ribulose phosphate 3-epimerase;pentose-5-phosphate 3-epimerase, EC 5.1.3.1
   D-ribulose 5-phosphate <=> D-xylulose 5-phosphate  (system)
   Genes: rpe [WP_006269426.1]
   Rhea 13680; KEGG R01529

2. transketolase;D-fructose 6-phosphate:D-glyceraldehyde-3-phosphate glycolaldehydetransferase, EC 2.2.1.1
   D-erythrose 4-phosphate + D-xylulose 5-phosphate <=> beta-D-fructofuranose 6-phosphate + D-glyceraldehyde 3-phosphate  (system)
   Genes: tkt [WP_006269971.1]
   Rhea 27629; KEGG R01830, R01067

3. transketolase;sedoheptulose-7-phosphate:D-glyceraldehyde-3-phosphate glycoaldehyde transferase, EC 2.2.1.1
   Sedoheptulose7-phosphate + D-glyceraldehyde 3-phosphate <=> ribose-5-phosphate + D-xylulose 5-phosphate  (system)
   Genes: tkt [WP_006269971.1]
   Rhea 10511; KEGG R01641

Subsystem: pentose phosphate pathway (partial)